A KEGG organism pathway
Organism: Sphingomonas taxi (Prokaryotes > Bacteria > Alphaproteobacteria > Sphingomonas) (part 2 of 8)
The steps and any description are KEGG's general ones. This genome's genes are matched to them by orthology.

## Reaction sequence 7
7) Precorrin 6X <=> Precorrin 6Y. Precorrin 6Y + NADP+ <=> Precorrin 6X + NADPH + H+ (R05150, EC 1.3.1.54). Catalysed by precorrin-6A/cobalt-precorrin-6A reductase: MC45_16175.
8) Precorrin 6Y <=> Precorrin 8X. 2 S-Adenosyl-L-methionine + Precorrin 6Y <=> 2 S-Adenosyl-L-homocysteine + Precorrin 8X + CO2 (R05149, EC 2.1.1.132). Catalysed by precorrin-6B C5,15-methyltransferase / cobalt-precorrin-6B C5,C15-methyltransferase: MC45_16170.
9) Precorrin 8X <=> Hydrogenobyrinate (R05177, EC 5.4.99.61). Catalysed by precorrin-8X/cobalt-precorrin-8 methylmutase: cobH (MC45_16190).
10) Hydrogenobyrinate <=> Hydrogenobyrinate a,c diamide. Hydrogenobyrinate + 2 L-Glutamine + 2 ATP + 2 H2O <=> Hydrogenobyrinate a,c diamide + 2 Orthophosphate + 2 L-Glutamate + 2 ADP (R05224, EC 6.3.5.9). Catalysed by cobyrinic acid a,c-diamide synthase: MC45_16155.
11) Hydrogenobyrinate a,c diamide <=> Cob(II)yrinate a,c diamide. Hydrogenobyrinate a,c diamide + Cobalt ion + ATP + H2O <=> Cob(II)yrinate a,c diamide + Orthophosphate + ADP + H+ (R05227, EC 6.6.1.2). Catalysed by cobaltochelatase CobN: cobN (MC45_16200); cobaltochelatase CobS: MC45_09560; cobaltochelatase CobT: MC45_09545.

## Reaction sequence 8
1) 5-Phospho-alpha-D-ribose 1-diphosphate <=> 1-(5-Phospho-D-ribosyl)-ATP. 1-(5-Phospho-D-ribosyl)-ATP + Diphosphate <=> ATP + 5-Phospho-alpha-D-ribose 1-diphosphate (R01071, EC 2.4.2.17). Catalysed by ATP phosphoribosyltransferase: hisG (MC45_09620); ATP phosphoribosyltransferase regulatory subunit: MC45_10420.
2) 1-(5-Phospho-D-ribosyl)-ATP <=> Phosphoribosyl-AMP. 1-(5-Phospho-D-ribosyl)-ATP + H2O <=> Phosphoribosyl-AMP + Diphosphate (R04035, EC 3.6.1.31). Catalysed by phosphoribosyl-ATP pyrophosphohydrolase: MC45_10805.
3) Phosphoribosyl-AMP <=> 5-(5-Phospho-D-ribosylaminoformimino)-1-(5-phosphoribosyl)-imidazole-4-carboxamide. Phosphoribosyl-AMP + H2O <=> 5-(5-Phospho-D-ribosylaminoformimino)-1-(5-phosphoribosyl)-imidazole-4-carboxamide (R04037, EC 3.5.4.19). Catalysed by phosphoribosyl-AMP cyclohydrolase: MC45_02465.
4) 5-(5-Phospho-D-ribosylaminoformimino)-1-(5-phosphoribosyl)-imidazole-4-carboxamide <=> N-(5'-Phospho-D-1'-ribulosylformimino)-5-amino-1-(5''-phospho-D-ribosyl)-4-imidazolecarboxamide (R04640, EC 5.3.1.16). Catalysed by phosphoribosylformimino-5-aminoimidazole carboxamide ribotide isomerase: MC45_10790.
5) N-(5'-Phospho-D-1'-ribulosylformimino)-5-amino-1-(5''-phospho-D-ribosyl)-4-imidazolecarboxamide <=> D-erythro-1-(Imidazol-4-yl)glycerol 3-phosphate. N-(5'-Phospho-D-1'-ribulosylformimino)-5-amino-1-(5''-phospho-D-ribosyl)-4-imidazolecarboxamide + L-Glutamine <=> D-erythro-1-(Imidazol-4-yl)glycerol 3-phosphate + 1-(5'-Phosphoribosyl)-5-amino-4-imidazolecarboxamide + L-Glutamate (R04558, EC 4.3.2.10). Catalysed by imidazole glycerol-phosphate synthase subunit HisF: MC45_10795; imidazole glycerol-phosphate synthase subunit HisH: MC45_10785.
6) D-erythro-1-(Imidazol-4-yl)glycerol 3-phosphate <=> 3-(Imidazol-4-yl)-2-oxopropyl phosphate. D-erythro-1-(Imidazol-4-yl)glycerol 3-phosphate <=> 3-(Imidazol-4-yl)-2-oxopropyl phosphate + H2O (R03457, EC 4.2.1.19). Catalysed by imidazoleglycerol-phosphate dehydratase: MC45_10775.
7) 3-(Imidazol-4-yl)-2-oxopropyl phosphate <=> L-Histidinol phosphate. L-Histidinol phosphate + 2-Oxoglutarate <=> 3-(Imidazol-4-yl)-2-oxopropyl phosphate + L-Glutamate (R03243, EC 2.6.1.9). Catalysed by histidinol-phosphate aminotransferase: MC45_14295.
8) L-Histidinol phosphate <=> L-Histidinol. L-Histidinol phosphate + H2O <=> L-Histidinol + Orthophosphate (R03013, EC 3.1.3.15). Catalysed by histidinol-phosphatase: MC45_17495.
9) L-Histidinol <=> L-Histidinal. L-Histidinol + NAD+ <=> L-Histidinal + NADH + H+ (R03012, EC 1.1.1.23). Catalysed by histidinol dehydrogenase: MC45_09625.
10) L-Histidinal <=> L-Histidine. L-Histidinal + H2O + NAD+ <=> L-Histidine + NADH + H+ (R01163, EC 1.1.1.23). Catalysed by histidinol dehydrogenase: MC45_09625.

## Reaction sequence 9
1) L-Aspartate <=> 4-Phospho-L-aspartate. ATP + L-Aspartate <=> ADP + 4-Phospho-L-aspartate (R00480, EC 2.7.2.4). Catalysed by aspartate kinase: MC45_15450.
2) 4-Phospho-L-aspartate <=> L-Aspartate 4-semialdehyde. L-Aspartate 4-semialdehyde + Orthophosphate + NADP+ <=> 4-Phospho-L-aspartate + NADPH + H+ (R02291, EC 1.2.1.11). Catalysed by aspartate-semialdehyde dehydrogenase: MC45_04775.
3) L-Aspartate 4-semialdehyde <=> (2S,4S)-4-Hydroxy-2,3,4,5-tetrahydrodipicolinate. L-Aspartate 4-semialdehyde + Pyruvate <=> (2S,4S)-4-Hydroxy-2,3,4,5-tetrahydrodipicolinate + H2O (R10147, EC 4.3.3.7). Catalysed by 4-hydroxy-tetrahydrodipicolinate synthase: MC45_00305, MC45_02770.
4) (2S,4S)-4-Hydroxy-2,3,4,5-tetrahydrodipicolinate <=> 2,3,4,5-Tetrahydrodipicolinate. 2,3,4,5-Tetrahydrodipicolinate + NAD+ + H2O <=> (2S,4S)-4-Hydroxy-2,3,4,5-tetrahydrodipicolinate + NADH + H+ (R04198, EC 1.17.1.8). Catalysed by 4-hydroxy-tetrahydrodipicolinate reductase: MC45_11160. Alternatively: 2,3,4,5-Tetrahydrodipicolinate + NADP+ + H2O <=> (2S,4S)-4-Hydroxy-2,3,4,5-tetrahydrodipicolinate + NADPH + H+ (R04199, EC 1.17.1.8). Catalysed by 4-hydroxy-tetrahydrodipicolinate reductase: MC45_11160.
5) 2,3,4,5-Tetrahydrodipicolinate <=> N-Succinyl-2-L-amino-6-oxoheptanedioate. Succinyl-CoA + 2,3,4,5-Tetrahydrodipicolinate + H2O <=> CoA + N-Succinyl-2-L-amino-6-oxoheptanedioate (R04365, EC 2.3.1.117). Catalysed by 2,3,4,5-tetrahydropyridine-2,6-dicarboxylate N-succinyltransferase: MC45_08770.
6) N-Succinyl-2-L-amino-6-oxoheptanedioate <=> N-Succinyl-LL-2,6-diaminoheptanedioate. N-Succinyl-LL-2,6-diaminoheptanedioate + 2-Oxoglutarate <=> N-Succinyl-2-L-amino-6-oxoheptanedioate + L-Glutamate (R04475, EC 2.6.1.17). Catalysed by acetylornithine/N-succinyldiaminopimelate aminotransferase: MC45_09115.
7) N-Succinyl-LL-2,6-diaminoheptanedioate <=> LL-2,6-Diaminoheptanedioate. N-Succinyl-LL-2,6-diaminoheptanedioate + H2O <=> Succinate + LL-2,6-Diaminoheptanedioate (R02734, EC 3.5.1.18). Catalysed by succinyl-diaminopimelate desuccinylase: MC45_01840.
8) LL-2,6-Diaminoheptanedioate <=> meso-2,6-Diaminoheptanedioate (R02735, EC 5.1.1.7). Catalysed by diaminopimelate epimerase: MC45_15730.
9) meso-2,6-Diaminoheptanedioate <=> L-Lysine. meso-2,6-Diaminoheptanedioate <=> L-Lysine + CO2 (R00451, EC 4.1.1.20). Catalysed by diaminopimelate decarboxylase: MC45_03810, MC45_13325.

## Reaction sequence 10
1) ADP <=> dADP. dADP + Thioredoxin disulfide + H2O <=> Thioredoxin + ADP (R02017, EC 1.17.4.1). Catalysed by ribonucleoside-diphosphate reductase alpha chain: MC45_12230; ribonucleoside-diphosphate reductase beta chain: MC45_12250.
2) dADP <=> dATP. ATP + dADP <=> ADP + dATP (R01137, EC 2.7.4.6). Catalysed by nucleoside-diphosphate kinase: ndk (MC45_02980).
3) New starting compound: GDP <=> dGDP. dGDP + Thioredoxin disulfide + H2O <=> GDP + Thioredoxin (R02019, EC 1.17.4.1). Catalysed by ribonucleoside-diphosphate reductase alpha chain: MC45_12230; ribonucleoside-diphosphate reductase beta chain: MC45_12250.
4) dGDP <=> dGTP. ATP + dGDP <=> ADP + dGTP (R01857, EC 2.7.4.6). Catalysed by nucleoside-diphosphate kinase: ndk.
5) New starting compound: CDP <=> dCDP. dCDP + Thioredoxin disulfide + H2O <=> Thioredoxin + CDP (R02024, EC 1.17.4.1). Catalysed by ribonucleoside-diphosphate reductase alpha chain: MC45_12230; ribonucleoside-diphosphate reductase beta chain: MC45_12250.
6) dCDP <=> dCTP. ATP + dCDP <=> ADP + dCTP (R02326, EC 2.7.4.6). Catalysed by nucleoside-diphosphate kinase: ndk.
7) New starting compound: UDP <=> dUDP. dUDP + Thioredoxin disulfide + H2O <=> Thioredoxin + UDP (R02018, EC 1.17.4.1). Catalysed by ribonucleoside-diphosphate reductase alpha chain: MC45_12230; ribonucleoside-diphosphate reductase beta chain: MC45_12250.
8) dUDP <=> dUTP. ATP + dUDP <=> ADP + dUTP (R02331, EC 2.7.4.6). Catalysed by nucleoside-diphosphate kinase: ndk.

## Reaction sequence 11
1) Oxaloacetate <=> Phosphoenolpyruvate. ATP + Oxaloacetate <=> ADP + Phosphoenolpyruvate + CO2 (R00341, EC 4.1.1.49). Catalysed by phosphoenolpyruvate carboxykinase (ATP): MC45_02900.
2) Phosphoenolpyruvate <=> 2-Phospho-D-glycerate. 2-Phospho-D-glycerate <=> Phosphoenolpyruvate + H2O (R00658, EC 4.2.1.11). Catalysed by enolase 1/2/3: eno (MC45_06200).
3) 2-Phospho-D-glycerate <=> 3-Phospho-D-glycerate (R01518, EC 5.4.2.11). Catalysed by 2,3-bisphosphoglycerate-dependent phosphoglycerate mutase: gpmA (MC45_14020).
4) 3-Phospho-D-glycerate <=> 3-Phospho-D-glyceroyl phosphate. ATP + 3-Phospho-D-glycerate <=> ADP + 3-Phospho-D-glyceroyl phosphate (R01512, EC 2.7.2.3). Catalysed by phosphoglycerate kinase: pgk (MC45_05105).
5) 3-Phospho-D-glyceroyl phosphate <=> D-Glyceraldehyde 3-phosphate. D-Glyceraldehyde 3-phosphate + Orthophosphate + NAD+ <=> 3-Phospho-D-glyceroyl phosphate + NADH + H+ (R01061, EC 1.2.1.12). Catalysed by glyceraldehyde 3-phosphate dehydrogenase (phosphorylating): gapA (MC45_05115).
6) D-Glyceraldehyde 3-phosphate <=> Glycerone phosphate (R01015, EC 5.3.1.1). Catalysed by triosephosphate isomerase (TIM): MC45_04850.
7) Glycerone phosphate + D-Glyceraldehyde 3-phosphate <=> D-Fructose 1,6-bisphosphate. D-Fructose 1,6-bisphosphate <=> Glycerone phosphate + D-Glyceraldehyde 3-phosphate (R01068, EC 4.1.2.13). Catalysed by fructose-bisphosphate aldolase, class I: MC45_05085.
8) D-Fructose 1,6-bisphosphate <=> D-Fructose 6-phosphate. D-Fructose 1,6-bisphosphate + H2O <=> D-Fructose 6-phosphate + Orthophosphate (R00762, EC 3.1.3.11). Catalysed by fructose-1,6-bisphosphatase II / sedoheptulose-1,7-bisphosphatase: glpX (MC45_06950).

## Reaction sequence 12
1) Phosphoenolpyruvate + D-Erythrose 4-phosphate <=> 2-Dehydro-3-deoxy-D-arabino-heptonate 7-phosphate. Phosphoenolpyruvate + D-Erythrose 4-phosphate + H2O <=> 2-Dehydro-3-deoxy-D-arabino-heptonate 7-phosphate + Orthophosphate (R01826, EC 2.5.1.54). Catalysed by 3-deoxy-7-phosphoheptulonate synthase: MC45_05380.
2) 2-Dehydro-3-deoxy-D-arabino-heptonate 7-phosphate <=> 3-Dehydroquinate. 2-Dehydro-3-deoxy-D-arabino-heptonate 7-phosphate <=> 3-Dehydroquinate + Orthophosphate (R03083, EC 4.2.3.4). Catalysed by 3-dehydroquinate synthase: MC45_02270.
3) 3-Dehydroquinate <=> 3-Dehydroshikimate. 3-Dehydroquinate <=> 3-Dehydroshikimate + H2O (R03084, EC 4.2.1.10). Catalysed by 3-dehydroquinate dehydratase II: MC45_05725.
4) 3-Dehydroshikimate <=> Shikimate. Shikimate + NADP+ <=> 3-Dehydroshikimate + NADPH + H+ (R02413, EC 1.1.1.25). Catalysed by shikimate dehydrogenase: MC45_11270, MC45_14535.
5) Shikimate <=> Shikimate 3-phosphate. ATP + Shikimate <=> ADP + Shikimate 3-phosphate (R02412, EC 2.7.1.71). Catalysed by shikimate kinase: MC45_02275.
6) Shikimate 3-phosphate <=> 5-O-(1-Carboxyvinyl)-3-phosphoshikimate. Phosphoenolpyruvate + Shikimate 3-phosphate <=> Orthophosphate + 5-O-(1-Carboxyvinyl)-3-phosphoshikimate (R03460, EC 2.5.1.19). Catalysed by 3-phosphoshikimate 1-carboxyvinyltransferase: MC45_10500.
7) 5-O-(1-Carboxyvinyl)-3-phosphoshikimate <=> Chorismate. 5-O-(1-Carboxyvinyl)-3-phosphoshikimate <=> Chorismate + Orthophosphate (R01714, EC 4.2.3.5). Catalysed by chorismate synthase: MC45_10405.

## Reaction sequence 13
1) Oxaloacetate + Acetyl-CoA <=> Citrate. Citrate + CoA <=> Acetyl-CoA + H2O + Oxaloacetate (R00351, EC 2.3.3.1). Catalysed by citrate synthase: gltA (MC45_04910).
2) Citrate <=> Isocitrate. Citrate <=> cis-Aconitate + H2O (R01325, EC 4.2.1.3). Catalysed by aconitate hydratase: MC45_05855. Then: Isocitrate <=> cis-Aconitate + H2O (R01900, EC 4.2.1.3). Catalysed by aconitate hydratase: MC45_05855. Alternatively: Citrate <=> Isocitrate (R01324, EC 4.2.1.3). Catalysed by aconitate hydratase: MC45_05855.
3) Isocitrate <=> 2-Oxoglutarate. Isocitrate + NADP+ <=> Oxalosuccinate + NADPH + H+ (R01899, EC 1.1.1.42). Catalysed by isocitrate dehydrogenase: MC45_04195. Then: Oxalosuccinate <=> 2-Oxoglutarate + CO2 (R00268, EC 1.1.1.42). Catalysed by isocitrate dehydrogenase: MC45_04195. Alternatively: Isocitrate + NADP+ <=> 2-Oxoglutarate + CO2 + NADPH + H+ (R00267, EC 1.1.1.42). Catalysed by isocitrate dehydrogenase: MC45_04195.

## Reaction sequence 14
1) D-Fructose 6-phosphate <=> D-Glucosamine 6-phosphate. L-Glutamine + D-Fructose 6-phosphate <=> L-Glutamate + D-Glucosamine 6-phosphate (R00768, EC 2.6.1.16). Catalysed by glutamine---fructose-6-phosphate transaminase (isomerizing): MC45_06100, MC45_11945.
2) D-Glucosamine 6-phosphate <=> alpha-D-Glucosamine 1-phosphate. alpha-D-Glucosamine 1-phosphate <=> D-Glucosamine 6-phosphate (R02060, EC 5.4.2.10). Catalysed by phosphoglucosamine mutase: MC45_13180.
3) alpha-D-Glucosamine 1-phosphate <=> N-Acetyl-alpha-D-glucosamine 1-phosphate. Acetyl-CoA + alpha-D-Glucosamine 1-phosphate <=> CoA + N-Acetyl-alpha-D-glucosamine 1-phosphate (R05332, EC 2.3.1.157). Catalysed by bifunctional UDP-N-acetylglucosamine pyrophosphorylase / glucosamine-1-phosphate N-acetyltransferase: glmU (MC45_11960).
4) N-Acetyl-alpha-D-glucosamine 1-phosphate <=> UDP-N-acetyl-alpha-D-glucosamine. UTP + N-Acetyl-alpha-D-glucosamine 1-phosphate <=> Diphosphate + UDP-N-acetyl-alpha-D-glucosamine (R00416, EC 2.7.7.23). Catalysed by bifunctional UDP-N-acetylglucosamine pyrophosphorylase / glucosamine-1-phosphate N-acetyltransferase: glmU.
5) UDP-N-acetyl-alpha-D-glucosamine <=> UDP-N-acetyl-3-(1-carboxyvinyl)-D-glucosamine. Phosphoenolpyruvate + UDP-N-acetyl-alpha-D-glucosamine <=> UDP-N-acetyl-3-(1-carboxyvinyl)-D-glucosamine + Orthophosphate (R00660, EC 2.5.1.7). Catalysed by UDP-N-acetylglucosamine 1-carboxyvinyltransferase: MC45_13850.
6) UDP-N-acetyl-3-(1-carboxyvinyl)-D-glucosamine <=> UDP-N-acetylmuramate. UDP-N-acetylmuramate + NAD+ <=> UDP-N-acetyl-3-(1-carboxyvinyl)-D-glucosamine + NADH + H+ (R03191, EC 1.3.1.98). Catalysed by UDP-N-acetylmuramate dehydrogenase: MC45_09230. Alternatively: UDP-N-acetylmuramate + NADP+ <=> UDP-N-acetyl-3-(1-carboxyvinyl)-D-glucosamine + NADPH + H+ (R03192, EC 1.3.1.98). Catalysed by UDP-N-acetylmuramate dehydrogenase: MC45_09230.

## Reaction sequence 15
1) Chorismate <=> Anthranilate. Chorismate + Ammonia <=> Anthranilate + Pyruvate + H2O (R00985, EC 4.1.3.27). Catalysed by anthranilate synthase component I: MC45_04860; anthranilate synthase component II: MC45_04870. Alternatively: Chorismate + L-Glutamine <=> Anthranilate + Pyruvate + L-Glutamate (R00986, EC 4.1.3.27). Catalysed by anthranilate synthase component I: MC45_04860; anthranilate synthase component II: MC45_04870.
2) Anthranilate <=> N-(5-Phospho-D-ribosyl)anthranilate. N-(5-Phospho-D-ribosyl)anthranilate + Diphosphate <=> Anthranilate + 5-Phospho-alpha-D-ribose 1-diphosphate (R01073, EC 2.4.2.18). Catalysed by anthranilate phosphoribosyltransferase: MC45_04875.
3) N-(5-Phospho-D-ribosyl)anthranilate <=> 1-(2-Carboxyphenylamino)-1-deoxy-D-ribulose 5-phosphate (R03509, EC 5.3.1.24). Catalysed by phosphoribosylanthranilate isomerase: MC45_03620.
4) 1-(2-Carboxyphenylamino)-1-deoxy-D-ribulose 5-phosphate <=> Indoleglycerol phosphate. 1-(2-Carboxyphenylamino)-1-deoxy-D-ribulose 5-phosphate <=> Indoleglycerol phosphate + CO2 + H2O (R03508, EC 4.1.1.48). Catalysed by indole-3-glycerol phosphate synthase: MC45_04880.
5) Indoleglycerol phosphate <=> L-Tryptophan. L-Serine + Indoleglycerol phosphate <=> L-Tryptophan + D-Glyceraldehyde 3-phosphate + H2O (R02722, EC 4.2.1.20). Catalysed by tryptophan synthase alpha chain: trpA (MC45_03630); tryptophan synthase beta chain: MC45_03625.

## Reaction sequence 16
1) Acetyl-CoA + Oxaloacetate <=> Citrate. Reaction R00351 (gltA), as in step 1 of reaction sequence 13.
2) Citrate <=> cis-Aconitate. Reaction R01325 (MC45_05855), as in step 2 of reaction sequence 13.
3) cis-Aconitate <=> Isocitrate. Reaction R01900 (MC45_05855), as in step 2 of reaction sequence 13.
4) Isocitrate <=> Glyoxylate. Isocitrate <=> Succinate + Glyoxylate (R00479, EC 4.1.3.1). Catalysed by isocitrate/methylisocitrate lyase: MC45_11490.
5) Acetyl-CoA + Glyoxylate <=> (S)-Malate. (S)-Malate + CoA <=> Acetyl-CoA + H2O + Glyoxylate (R00472, EC 2.3.3.9). Catalysed by malate synthase: MC45_00635.
6) (S)-Malate <=> Oxaloacetate. (S)-Malate + NAD+ <=> Oxaloacetate + NADH + H+ (R00342, EC 1.1.1.37). Catalysed by malate dehydrogenase: MC45_03530.

## Reaction sequence 17
1) L-Aspartate <=> 4-Phospho-L-aspartate. Reaction R00480 (MC45_15450), as in step 1 of reaction sequence 9.
2) 4-Phospho-L-aspartate <=> L-Aspartate 4-semialdehyde. Reaction R02291 (MC45_04775), as in step 2 of reaction sequence 9.
3) L-Aspartate 4-semialdehyde <=> L-Homoserine. L-Homoserine + NAD+ <=> L-Aspartate 4-semialdehyde + NADH + H+ (R01773, EC 1.1.1.3). Catalysed by homoserine dehydrogenase: MC45_08390. Alternatively: L-Homoserine + NADP+ <=> L-Aspartate 4-semialdehyde + NADPH + H+ (R01775, EC 1.1.1.3). Catalysed by homoserine dehydrogenase: MC45_08390.
4) L-Homoserine <=> O-Phospho-L-homoserine. ATP + L-Homoserine <=> ADP + O-Phospho-L-homoserine (R01771, EC 2.7.1.39). Catalysed by homoserine kinase type II: MC45_05635.
5) O-Phospho-L-homoserine <=> L-Threonine. O-Phospho-L-homoserine + H2O <=> L-Threonine + Orthophosphate (R01466, EC 4.2.3.1). Catalysed by threonine synthase: MC45_10140, MC45_15335.

## Reaction sequence 18 (genes listed for only part of it)
1) Geranylgeranyl diphosphate <=> Prephytoene diphosphate. 2 Geranylgeranyl diphosphate <=> Diphosphate + Prephytoene diphosphate (R02065, EC 2.5.1.32). Catalysed by 15-cis-phytoene synthase: MC45_00735, MC45_14215.
2) Prephytoene diphosphate <=> 15-cis-Phytoene. Prephytoene diphosphate <=> Diphosphate + 15-cis-Phytoene (R04218, EC 2.5.1.32). Catalysed by 15-cis-phytoene synthase: MC45_00735, MC45_14215.
3) 15-cis-Phytoene <=> 15,9'-dicis-Phytofluene. Reaction R09653. No gene is listed for this step.
4) 15,9'-dicis-Phytofluene <=> 9,15,9'-tricis-zeta-Carotene. Reaction R09654. No gene is listed for this step.
5) 9,15,9'-tricis-zeta-Carotene <=> 9,9'-dicis-zeta-Carotene. Reaction R09655. No gene is listed for this step.
6) 9,9'-dicis-zeta-Carotene <=> 7,9,9'-tricis-Neurosporene. Reaction R09656. No gene is listed for this step.
7) 7,9,9'-tricis-Neurosporene <=> 7,9,7',9'-tetracis-Lycopene. Reaction R09658. No gene is listed for this step.
8) 7,9,7',9'-tetracis-Lycopene <=> Lycopene. Reaction R07512. No gene is listed for this step.
9) From the product of step 2: 15-cis-Phytoene <=> all-trans-Phytofluene. 15-cis-Phytoene + Acceptor <=> all-trans-Phytofluene + Reduced acceptor (R09692, EC 1.3.99.28, 1.3.99.29, 1.3.99.31). Catalysed by phytoene desaturase: MC45_14760.
10) all-trans-Phytofluene <=> all-trans-zeta-Carotene. all-trans-Phytofluene + Acceptor <=> all-trans-zeta-Carotene + Reduced acceptor (R04787, EC 1.3.99.28, 1.3.99.29, 1.3.99.31). Catalysed by phytoene desaturase: MC45_14760.
11) all-trans-zeta-Carotene <=> all-trans-Neurosporene. all-trans-zeta-Carotene + Reduced acceptor + Oxygen <=> all-trans-Neurosporene + 2 H2O + Acceptor (R04798, EC 1.3.99.26, 1.3.99.28, 1.3.99.31). Catalysed by phytoene desaturase: MC45_14760.
12) all-trans-Neurosporene <=> Lycopene. all-trans-Neurosporene + Reduced acceptor + Oxygen <=> Lycopene + Acceptor + 2 H2O (R04800, EC 1.3.99.26, 1.3.99.31). Catalysed by phytoene desaturase: MC45_14760.

## Reaction sequence 19
1) D-Glucose 1-phosphate <=> ADP-glucose. ATP + D-Glucose 1-phosphate <=> Diphosphate + ADP-glucose (R00948, EC 2.7.7.27). Catalysed by glucose-1-phosphate adenylyltransferase: MC45_03450.
2) ADP-glucose <=> Amylose. ADP-glucose + Amylose <=> ADP + Amylose (R02421, EC 2.4.1.21). Catalysed by starch synthase: MC45_03455.
3) Amylose <=> Starch (R02110, EC 2.4.1.18). Catalysed by 1,4-alpha-glucan branching enzyme: MC45_03445.
4) Starch <=> Maltodextrin. Starch + n H2O <=> (n+1) Maltodextrin (R11261, EC 3.2.1.68). Catalysed by isoamylase: MC45_09905.
5) Maltodextrin <=> 1-alpha-D-[(1->4)-alpha-D-Glucosyl](n-1)-alpha-D-glucopyranoside (R01824, EC 5.4.99.15). Catalysed by (1->4)-alpha-D-glucan 1-alpha-D-glucosylmutase: MC45_09920.
6) 1-alpha-D-[(1->4)-alpha-D-Glucosyl](n-1)-alpha-D-glucopyranoside <=> alpha,alpha-Trehalose. 1-alpha-D-[(1->4)-alpha-D-Glucosyl](n-1)-alpha-D-glucopyranoside + H2O <=> alpha,alpha-Trehalose + Maltodextrin (R11256, EC 3.2.1.141). Catalysed by maltooligosyltrehalose trehalohydrolase: MC45_09910.

## Reaction sequence 20
1) UDP <=> dUDP. Reaction R02018 (MC45_12230, MC45_12250), as in step 7 of reaction sequence 10.
2) dUDP <=> dUTP. Reaction R02331 (ndk), as in step 8 of reaction sequence 10.
3) dUTP <=> dUMP. dUTP + H2O <=> dUMP + Diphosphate (R02100, EC 3.6.1.23). Catalysed by dUTP diphosphatase: MC45_01770.
4) dUMP <=> dTMP. dUMP + 5,10-Methylenetetrahydrofolate <=> Dihydrofolate + dTMP (R02101, EC 2.1.1.45). Catalysed by thymidylate synthase: MC45_06900.
5) dTMP <=> dTDP. ATP + dTMP <=> ADP + dTDP (R02094, EC 2.7.4.9). Catalysed by dTMP kinase: MC45_09765.
6) dTDP <=> dTTP. ATP + dTDP <=> ADP + dTTP (R02093, EC 2.7.4.6). Catalysed by nucleoside-diphosphate kinase: ndk.

## Reaction sequence 21
1) L-Glutamate <=> N-Acetyl-L-glutamate. Acetyl-CoA + L-Glutamate <=> CoA + N-Acetyl-L-glutamate (R00259, EC 2.3.1.1). Catalysed by glutamate N-acetyltransferase / amino-acid N-acetyltransferase: MC45_04675.
2) N-Acetyl-L-glutamate <=> N-Acetyl-L-glutamate 5-phosphate. ATP + N-Acetyl-L-glutamate <=> ADP + N-Acetyl-L-glutamate 5-phosphate (R02649, EC 2.7.2.8). Catalysed by acetylglutamate kinase: MC45_12160.
3) N-Acetyl-L-glutamate 5-phosphate <=> N-Acetyl-L-glutamate 5-semialdehyde. N-Acetyl-L-glutamate 5-semialdehyde + Orthophosphate + NADP+ <=> N-Acetyl-L-glutamate 5-phosphate + NADPH + H+ (R03443, EC 1.2.1.38). Catalysed by N-acetyl-gamma-glutamyl-phosphate reductase: MC45_04300.
4) N-Acetyl-L-glutamate 5-semialdehyde <=> N-Acetylornithine. N-Acetylornithine + 2-Oxoglutarate <=> N-Acetyl-L-glutamate 5-semialdehyde + L-Glutamate (R02283, EC 2.6.1.11). Catalysed by acetylornithine/N-succinyldiaminopimelate aminotransferase: MC45_09115.
5) N-Acetylornithine <=> L-Ornithine. N-Acetylornithine + L-Glutamate <=> L-Ornithine + N-Acetyl-L-glutamate (R02282, EC 2.3.1.35). Catalysed by glutamate N-acetyltransferase / amino-acid N-acetyltransferase: MC45_04675.

## Reaction sequence 22
1) IMP <=> Xanthosine 5'-phosphate. IMP + NAD+ + H2O <=> Xanthosine 5'-phosphate + NADH + H+ (R01130, EC 1.1.1.205). Catalysed by IMP dehydrogenase: MC45_02935.
2) Xanthosine 5'-phosphate <=> GMP. ATP + Xanthosine 5'-phosphate + Ammonia <=> AMP + Diphosphate + GMP (R01230, EC 6.3.5.2). Catalysed by GMP synthase (glutamine-hydrolysing): MC45_05700, guaA (MC45_11715). Alternatively: ATP + Xanthosine 5'-phosphate + L-Glutamine + H2O <=> AMP + Diphosphate + GMP + L-Glutamate (R01231, EC 6.3.5.2). Catalysed by GMP synthase (glutamine-hydrolysing): MC45_05700, guaA.
3) GMP <=> GDP. ATP + GMP <=> ADP + GDP (R00332, EC 2.7.4.8). Catalysed by guanylate kinase: MC45_10740.
4) GDP <=> GTP. ATP + GDP <=> ADP + GTP (R00330, EC 2.7.4.6). Catalysed by nucleoside-diphosphate kinase: ndk.

## Reaction sequence 23
1) UMP <=> UDP. ATP + UMP <=> ADP + UDP (R00158, EC 2.7.4.22). Catalysed by uridylate kinase: pyrH (MC45_04165).
2) UDP <=> UTP. ATP + UDP <=> ADP + UTP (R00156, EC 2.7.4.6). Catalysed by nucleoside-diphosphate kinase: ndk.
3) UTP <=> CTP. ATP + UTP + Ammonia <=> ADP + Orthophosphate + CTP (R00571, EC 6.3.4.2). Catalysed by CTP synthase: MC45_04280. Alternatively: ATP + UTP + L-Glutamine + H2O <=> ADP + Orthophosphate + CTP + L-Glutamate (R00573, EC 6.3.4.2). Catalysed by CTP synthase: MC45_04280.
4) CTP <=> CDP. ATP + CDP <=> ADP + CTP (R00570, EC 2.7.4.6). Catalysed by nucleoside-diphosphate kinase: ndk.

## Reaction sequence 24
1) D-Glucuronate <=> D-Fructuronate (R01482, EC 5.3.1.12). Catalysed by glucuronate isomerase: MC45_15225.
2) D-Fructuronate <=> D-Mannonate. D-Mannonate + NAD+ <=> D-Fructuronate + NADH + H+ (R02454, EC 1.1.1.57). Catalysed by fructuronate reductase: MC45_15215.
3) D-Mannonate <=> 2-Dehydro-3-deoxy-D-gluconate. D-Mannonate <=> 2-Dehydro-3-deoxy-D-gluconate + H2O (R05606, EC 4.2.1.8). Catalysed by mannonate dehydratase: MC45_08730; mannonate dehydratase: MC45_08875.
4) 2-Dehydro-3-deoxy-D-gluconate <=> 2-Dehydro-3-deoxy-6-phospho-D-gluconate. ATP + 2-Dehydro-3-deoxy-D-gluconate <=> ADP + 2-Dehydro-3-deoxy-6-phospho-D-gluconate (R01541, EC 2.7.1.45). Catalysed by 2-dehydro-3-deoxygluconokinase: MC45_15230.
5) 2-Dehydro-3-deoxy-6-phospho-D-gluconate <=> Pyruvate + D-Glyceraldehyde 3-phosphate. 2-Dehydro-3-deoxy-6-phospho-D-gluconate <=> D-Glyceraldehyde 3-phosphate + Pyruvate (R05605, EC 4.1.2.14). Catalysed by 2-dehydro-3-deoxyphosphogluconate aldolase / (4S)-4-hydroxy-2-oxoglutarate aldolase: MC45_04325.

## Reaction sequence 25
1) L-Aspartate <=> Iminoaspartate. L-Aspartate + Oxygen <=> Iminoaspartate + Hydrogen peroxide (R00481, EC 1.4.3.16). Catalysed by L-aspartate oxidase: MC45_13655.
2) Iminoaspartate <=> Quinolinate. Quinolinate + 2 H2O + Orthophosphate <=> Iminoaspartate + Glycerone phosphate (R04292, EC 2.5.1.72). Catalysed by quinolinate synthase: MC45_10560.
3) Quinolinate <=> Nicotinate D-ribonucleotide. Nicotinate D-ribonucleotide + Diphosphate + CO2 <=> Quinolinate + 5-Phospho-alpha-D-ribose 1-diphosphate (R03348, EC 2.4.2.19). Catalysed by nicotinate-nucleotide pyrophosphorylase (carboxylating): MC45_10555.
4) Nicotinate D-ribonucleotide <=> Deamino-NAD+. ATP + Nicotinate D-ribonucleotide <=> Diphosphate + Deamino-NAD+ (R03005, EC 2.7.7.18). Catalysed by nicotinate-nucleotide adenylyltransferase: MC45_15100.
5) Deamino-NAD+ <=> NAD+. ATP + Deamino-NAD+ + L-Glutamine + H2O <=> AMP + Diphosphate + NAD+ + L-Glutamate (R00257, EC 6.3.5.1). Catalysed by NAD+ synthase (glutamine-hydrolysing): nadE (MC45_06665).

## Reaction sequence 26
1) Pantothenate <=> D-4'-Phosphopantothenate. ATP + Pantothenate <=> ADP + D-4'-Phosphopantothenate (R03018, EC 2.7.1.33). Catalysed by type III pantothenate kinase: MC45_04960.
2) D-4'-Phosphopantothenate <=> (R)-4'-Phosphopantothenoyl-L-cysteine. CTP + D-4'-Phosphopantothenate + L-Cysteine <=> CMP + Diphosphate + (R)-4'-Phosphopantothenoyl-L-cysteine (R04231, EC 6.3.2.5). Catalysed by phosphopantothenoylcysteine decarboxylase / phosphopantothenate---cysteine ligase: MC45_01775.
3) (R)-4'-Phosphopantothenoyl-L-cysteine <=> Pantetheine 4'-phosphate. (R)-4'-Phosphopantothenoyl-L-cysteine <=> Pantetheine 4'-phosphate + CO2 (R03269, EC 4.1.1.36). Catalysed by phosphopantothenoylcysteine decarboxylase / phosphopantothenate---cysteine ligase: MC45_01775.
4) Pantetheine 4'-phosphate <=> Dephospho-CoA. ATP + Pantetheine 4'-phosphate <=> Diphosphate + Dephospho-CoA (R03035, EC 2.7.7.3). Catalysed by pantetheine-phosphate adenylyltransferase: MC45_16260.
5) Dephospho-CoA <=> CoA. ATP + Dephospho-CoA <=> ADP + CoA (R00130, EC 2.7.1.24). Catalysed by dephospho-CoA kinase: MC45_14530.

## Reaction sequence 27
1) Pimeloyl-[acyl-carrier protein] <=> 8-Amino-7-oxononanoate. Pimeloyl-[acyl-carrier protein] + L-Alanine <=> 8-Amino-7-oxononanoate + Acyl-carrier protein + CO2 (R10124, EC 2.3.1.47). Catalysed by 8-amino-7-oxononanoate synthase: MC45_07605, MC45_07865.
2) New starting compound: Pimeloyl-CoA <=> 8-Amino-7-oxononanoate. Pimeloyl-CoA + L-Alanine <=> 8-Amino-7-oxononanoate + CoA + CO2 (R03210, EC 2.3.1.47). Catalysed by 8-amino-7-oxononanoate synthase: MC45_07605, MC45_07865.
3) 8-Amino-7-oxononanoate <=> 7,8-Diaminononanoate. S-Adenosyl-L-methionine + 8-Amino-7-oxononanoate <=> S-Adenosyl-4-methylthio-2-oxobutanoate + 7,8-Diaminononanoate (R03231, EC 2.6.1.62). Catalysed by adenosylmethionine---8-amino-7-oxononanoate aminotransferase: MC45_07855.
4) 7,8-Diaminononanoate <=> Dethiobiotin. ATP + 7,8-Diaminononanoate + CO2 <=> ADP + Orthophosphate + Dethiobiotin (R03182, EC 6.3.3.3). Catalysed by dethiobiotin synthetase: MC45_07860.
5) Dethiobiotin <=> Biotin. Dethiobiotin + Sulfur donor + 2 S-Adenosyl-L-methionine + 2 e- + 2 H+ <=> Biotin + 2 L-Methionine + 2 5'-Deoxyadenosine (R01078, EC 2.8.1.6). Catalysed by biotin synthase: MC45_14175.

## Reaction sequence 28
1) D-Glucose 1-phosphate <=> UDP-glucose. UTP + D-Glucose 1-phosphate <=> Diphosphate + UDP-glucose (R00289, EC 2.7.7.9). Catalysed by UTP--glucose-1-phosphate uridylyltransferase: MC45_17750.
2) UDP-glucose <=> Amylose. UDP-glucose + Amylose <=> UDP + Amylose (R00292, EC 2.4.1.11). Catalysed by glycogen synthase: MC45_06820.

Name of this pathway: Metabolic pathways - Sphingomonas taxi
KEGG pathway stax01100
